Pathway: Cysteine and methionine metabolism - Klebsiella pneumoniae subsp. pneumoniae KPNIH10
KEGG pathway kpc00270
Organism: Klebsiella pneumoniae subsp. pneumoniae KPNIH10 (Prokaryotes > Bacteria > Enterobacteria > Klebsiella)
Genes are placed on KEGG's reference pathway by orthology. The organism may not use every step.
Class: Metabolism > Amino acid metabolism

Cysteine and methionine are sulfur-containing amino acids. Cysteine is synthesized from serine through different pathways in different organism groups. In bacteria and plants, cysteine is converted from serine (via acetylserine) by transfer of hydrogen sulfide. In animals, methionine-derived homocysteine is used as sulfur source and its condensation product with serine (cystathionine) is converted to cysteine. Cysteine is metabolized to pyruvate in multiple routes. Methionine is an essential amino acid, which animals cannot synthesize. In bacteria and plants, methionine is synthesized from aspartate. S-Adenosylmethionine (SAM), synthesized from methionine and ATP, is a methyl group donor in many important transfer reactions including DNA methylation for regulation of gene expression. SAM may also be used to regenerate methionine in the methionine salvage pathway.

Methionine salvage pathway (module M00034, complete in this genome):
(1) L-Methionine => S-Adenosyl-L-methionine. Orthophosphate + Diphosphate + S-Adenosyl-L-methionine <=> ATP + L-Methionine + H2O (R00177, EC 2.5.1.6). Catalysed by S-adenosylmethionine synthetase: KPNIH10_22135.
(2) S-Adenosyl-L-methionine => S-Adenosylmethioninamine. S-Adenosyl-L-methionine + H+ <=> S-Adenosylmethioninamine + CO2 (R00178, EC 4.1.1.50). Catalysed by S-adenosylmethionine decarboxylase: KPNIH10_04255.
(3) S-Adenosylmethioninamine => 5'-Methylthioadenosine. S-Adenosylmethioninamine + Putrescine <=> 5'-Methylthioadenosine + Spermidine (R01920, EC 2.5.1.16). Catalysed by spermidine synthase: KPNIH10_04260.
(4) 5'-Methylthioadenosine => 5-Methylthio-D-ribose. 5'-Methylthioadenosine + H2O <=> Adenine + 5-Methylthio-D-ribose (R01401, EC 3.2.2.9). Catalysed by adenosylhomocysteine nucleosidase: KPNIH10_04520.
(5) 5-Methylthio-D-ribose => S-Methyl-5-thio-D-ribose 1-phosphate. ATP + 5-Methylthio-D-ribose <=> ADP + S-Methyl-5-thio-D-ribose 1-phosphate (R04143, EC 2.7.1.100). Catalysed by 5-methylthioribose kinase: KPNIH10_07295.
Alternative to steps 4-5: 5'-Methylthioadenosine => S-Methyl-5-thio-D-ribose 1-phosphate. 5'-Methylthioadenosine + Orthophosphate <=> Adenine + S-Methyl-5-thio-D-ribose 1-phosphate (R01402, EC 2.4.2.28). Catalysed by purine-nucleoside/S-methyl-5'-thioadenosine phosphorylase / adenosine deaminase: KPNIH10_15290, KPNIH10_19745.
(6) S-Methyl-5-thio-D-ribose 1-phosphate <=> S-Methyl-5-thio-D-ribulose 1-phosphate (R04420, EC 5.3.1.23). Catalysed by methylthioribose-1-phosphate isomerase: KPNIH10_07300.
(7) S-Methyl-5-thio-D-ribulose 1-phosphate => 2,3-Diketo-5-methylthiopentyl-1-phosphate. S-Methyl-5-thio-D-ribulose 1-phosphate <=> 2,3-Diketo-5-methylthiopentyl-1-phosphate + H2O (R07392, EC 4.2.1.109). Catalysed by methylthioribulose-1-phosphate dehydratase: KPNIH10_07340.
(8) 2,3-Diketo-5-methylthiopentyl-1-phosphate => 2-Hydroxy-3-keto-5-methylthiopentenyl-1-phosphate. Reaction R07393. No gene is listed for this step.
(9) 2-Hydroxy-3-keto-5-methylthiopentenyl-1-phosphate => 1,2-Dihydroxy-5-(methylthio)pent-1-en-3-one. Reaction R07394. No gene is listed for this step.
Alternative to steps 8-9: 2,3-Diketo-5-methylthiopentyl-1-phosphate => 1,2-Dihydroxy-5-(methylthio)pent-1-en-3-one. 2,3-Diketo-5-methylthiopentyl-1-phosphate + H2O <=> 1,2-Dihydroxy-5-(methylthio)pent-1-en-3-one + Orthophosphate (R07395, EC 3.1.3.77). Catalysed by enolase-phosphatase E1: KPNIH10_07390.
(10) 1,2-Dihydroxy-5-(methylthio)pent-1-en-3-one => 4-Methylthio-2-oxobutanoic acid. 1,2-Dihydroxy-5-(methylthio)pent-1-en-3-one + Oxygen <=> 4-Methylthio-2-oxobutanoic acid + Formate (R07364, EC 1.13.11.54). Catalysed by 1,2-dihydroxy-3-keto-5-methylthiopentene dioxygenase: KPNIH10_07385.
(11) 4-Methylthio-2-oxobutanoic acid => L-Methionine. 4-Methylthio-2-oxobutanoic acid + L-Glutamate <=> L-Methionine + 2-Oxoglutarate (R07396, EC 2.6.1.57). Catalysed by aromatic-amino-acid transaminase: KPNIH10_01490, KPNIH10_11715. Alternatively: L-Glutamine + 4-Methylthio-2-oxobutanoic acid <=> 2-Oxoglutaramate + L-Methionine (R12507, EC 2.6.1.117). Catalysed by L-glutamine---4-(methylsulfanyl)-2-oxobutanoate aminotransferase: KPNIH10_11695.

Methionine biosynthesis, aspartate => homoserine => methionine (module M00017, complete in this genome):
(1) L-Aspartate => 4-Phospho-L-aspartate. ATP + L-Aspartate <=> ADP + 4-Phospho-L-aspartate (R00480, EC 2.7.2.4). Catalysed by aspartate kinase: KPNIH10_01340; bifunctional aspartokinase / homoserine dehydrogenase 1: thrA (KPNIH10_03625); bifunctional aspartokinase / homoserine dehydrogenase 2: metL (KPNIH10_00445).
(2) 4-Phospho-L-aspartate => L-Aspartate 4-semialdehyde. L-Aspartate 4-semialdehyde + Orthophosphate + NADP+ <=> 4-Phospho-L-aspartate + NADPH + H+ (R02291, EC 1.2.1.11). Catalysed by aspartate-semialdehyde dehydrogenase: KPNIH10_13525, KPNIH10_24655.
(3) L-Aspartate 4-semialdehyde <=> L-Homoserine. L-Homoserine + NAD+ <=> L-Aspartate 4-semialdehyde + NADH + H+ (R01773, EC 1.1.1.3). Catalysed by bifunctional aspartokinase / homoserine dehydrogenase 1: thrA; bifunctional aspartokinase / homoserine dehydrogenase 2: metL. Alternatively: L-Homoserine + NADP+ <=> L-Aspartate 4-semialdehyde + NADPH + H+ (R01775, EC 1.1.1.3). Catalysed by bifunctional aspartokinase / homoserine dehydrogenase 1: thrA; bifunctional aspartokinase / homoserine dehydrogenase 2: metL.
(4) L-Homoserine <=> O-Succinyl-L-homoserine. Succinyl-CoA + L-Homoserine <=> CoA + O-Succinyl-L-homoserine (R01777, EC 2.3.1.46). Catalysed by homoserine O-succinyltransferase/O-acetyltransferase: KPNIH10_01250.
(5) O-Succinyl-L-homoserine => L-Cystathionine. O-Succinyl-L-homoserine + L-Cysteine <=> L-Cystathionine + Succinate (R03260, EC 2.5.1.48). Catalysed by cystathionine gamma-synthase: KPNIH10_00440.
(6) From the product of step 3: L-Homoserine => O-Phospho-L-homoserine. ATP + L-Homoserine <=> ADP + O-Phospho-L-homoserine (R01771, EC 2.7.1.39). Catalysed by homoserine kinase: KPNIH10_03630.
(7) O-Phospho-L-homoserine => L-Cystathionine. Reaction R13363. No gene is listed for this step.
(8) L-Cystathionine => L-Homocysteine. L-Cystathionine + H2O <=> L-Homocysteine + Ammonia + Pyruvate (R01286, EC 4.4.1.13). Catalysed by cysteine-S-conjugate beta-lyase: KPNIH10_22690; cysteine-S-conjugate beta-lyase: KPNIH10_12080.
(9) L-Homocysteine => L-Methionine. 5-Methyltetrahydrofolate + L-Homocysteine <=> Tetrahydrofolate + L-Methionine (R00946, EC 2.1.1.13). Catalysed by 5-methyltetrahydrofolate--homocysteine methyltransferase: metH (KPNIH10_01275). Alternatively: 5-Methyltetrahydropteroyltri-L-glutamate + L-Homocysteine <=> Tetrahydropteroyltri-L-glutamate + L-Methionine (R04405, EC 2.1.1.14). Catalysed by 5-methyltetrahydropteroyltriglutamate--homocysteine methyltransferase: KPNIH10_00910, KPNIH10_15490.

Methionine degradation (module M00035, complete in this genome):
(1) L-Methionine => S-Adenosyl-L-methionine. Reaction R00177 (KPNIH10_22135), as in step 1 of module M00034.
(2) S-Adenosyl-L-methionine => S-Adenosyl-L-homocysteine. S-Adenosyl-L-methionine + DNA cytosine <=> S-Adenosyl-L-homocysteine + 5-Methylcytosine in DNA (R04858, EC 2.1.1.37). Catalysed by DNA (cytosine-5)-methyltransferase 1: KPNIH10_16910.
(3) S-Adenosyl-L-homocysteine => L-Homocysteine. S-Adenosyl-L-homocysteine + H2O <=> Adenosine + L-Homocysteine (R00192, EC 3.13.2.1). Catalysed by adenosylhomocysteinase: KPNIH10_17235.
(4) L-Serine + L-Homocysteine => L-Cystathionine. L-Serine + L-Homocysteine <=> L-Cystathionine + H2O (R01290, EC 4.2.1.22). Catalysed by cystathionine beta-synthase: KPNIH10_22595.

Cysteine biosynthesis, serine => cysteine (module M00021, complete in this genome):
(1) L-Serine <=> O-Acetyl-L-serine. L-Serine + Acetyl-CoA <=> O-Acetyl-L-serine + CoA (R00586, EC 2.3.1.30). Catalysed by serine O-acetyltransferase: cysE (KPNIH10_25440).
(2) O-Acetyl-L-serine + Hydrogen sulfide => L-Cysteine. O-Acetyl-L-serine + Hydrogen sulfide <=> L-Cysteine + Acetate (R00897, EC 2.5.1.47). Catalysed by cysteine synthase: KPNIH10_18690, KPNIH10_05765.

Cysteine biosynthesis, methionine => cysteine (module M00609, partly present):
(1) L-Methionine => S-Adenosyl-L-methionine. Reaction R00177 (KPNIH10_22135), as in step 1 of module M00034.
(2) S-Adenosyl-L-methionine => S-Adenosyl-L-homocysteine. Reaction R10404. No gene is listed for this step.
(3) S-Adenosyl-L-homocysteine => S-Ribosyl-L-homocysteine. S-Adenosyl-L-homocysteine + H2O <=> S-Ribosyl-L-homocysteine + Adenine (R00194, EC 3.2.2.9). Catalysed by adenosylhomocysteine nucleosidase: KPNIH10_04520.
(4) S-Ribosyl-L-homocysteine => L-Homocysteine. S-Ribosyl-L-homocysteine <=> (S)-4,5-Dihydroxypentane-2,3-dione + L-Homocysteine (R01291, EC 4.4.1.21). Catalysed by S-ribosylhomocysteine lyase: KPNIH10_20385.
(5) L-Homocysteine => L-Cystathionine. Reaction R10305. No gene is listed for this step.
(6) L-Cystathionine <=> L-Cysteine. L-Cystathionine + H2O <=> L-Cysteine + Ammonia + 2-Oxobutanoate (R01001, EC 4.4.1.1). Catalysed by cystathionine gamma-lyase: KPNIH10_22600.

Further reactions:
1,2-Dihydroxy-5-(methylthio)pent-1-en-3-one => 3-(Methylthio)propanoate. 1,2-Dihydroxy-5-(methylthio)pent-1-en-3-one + Oxygen <=> 3-(Methylthio)propanoate + Formate + CO (R07363, EC 1.13.11.53). Catalysed by 1,2-dihydroxy-3-keto-5-methylthiopentene dioxygenase: KPNIH10_07385.
L-Homocysteine => L-Methionine. S-Methyl-L-methionine + L-Homocysteine <=> 2 L-Methionine (R11063, EC 2.1.1.10). Catalysed by homocysteine S-methyltransferase: KPNIH10_05255.
L-Homoserine => O-Acetyl-L-homoserine. Acetyl-CoA + L-Homoserine <=> CoA + O-Acetyl-L-homoserine (R01776, EC 2.3.1.31). Catalysed by homoserine O-succinyltransferase/O-acetyltransferase: KPNIH10_01250.
O-Acetyl-L-homoserine => L-Homocysteine. O-Acetyl-L-homoserine + Thiosulfate + Thioredoxin + H+ <=> L-Homocysteine + Sulfite + Thioredoxin disulfide + Acetate (R02026). Catalysed by cystathionine gamma-synthase: KPNIH10_00440.
O-Acetyl-L-homoserine => L-Cystathionine. O-Acetyl-L-homoserine + L-Cysteine <=> L-Cystathionine + Acetate (R03217, EC 2.5.1.48). Catalysed by cystathionine gamma-synthase: KPNIH10_00440.
O-Succinyl-L-homoserine => 2-Oxobutanoate. O-Succinyl-L-homoserine + H2O <=> 2-Oxobutanoate + Succinate + Ammonia (R00999, EC 2.5.1.48). Catalysed by cystathionine gamma-synthase: KPNIH10_00440.
2-Oxobutanoate <=> (S)-2-Aminobutanoate. (S)-2-Aminobutanoate + 2-Oxoglutarate <=> 2-Oxobutanoate + L-Glutamate (R10991, EC 2.6.1.42). Catalysed by branched-chain amino acid aminotransferase: KPNIH10_00625.
(S)-2-Aminobutanoate => gamma-L-Glutamyl-L-2-aminobutyrate. ATP + L-Glutamate + (S)-2-Aminobutanoate <=> ADP + Orthophosphate + gamma-L-Glutamyl-L-2-aminobutyrate (R10993, EC 6.3.2.2). Catalysed by glutamate---cysteine ligase: KPNIH10_20390.
O-Succinyl-L-homoserine => L-Homocysteine. O-Succinyl-L-homoserine + Hydrogen sulfide <=> L-Homocysteine + Succinate (R01288, EC 2.5.1.48). Catalysed by cystathionine gamma-synthase: KPNIH10_00440.
L-Cysteine <=> Pyruvate. L-Cysteine + H2O <=> Hydrogen sulfide + Pyruvate + Ammonia (R00782, EC 4.4.1.1, 4.4.1.13, 4.4.1.28). Catalysed by cystathionine gamma-lyase: KPNIH10_22600; cysteine-S-conjugate beta-lyase: KPNIH10_22690; cysteine-S-conjugate beta-lyase: KPNIH10_12080; L-cysteine desulfidase: KPNIH10_05765.
3-Sulfino-L-alanine => 3-Sulfinylpyruvate. 3-Sulfino-L-alanine + 2-Oxoglutarate <=> 3-Sulfinylpyruvate + L-Glutamate (R02619, EC 2.6.1.1). Catalysed by aspartate aminotransferase: KPNIH10_09210.
Mercaptopyruvate => 3-Mercaptolactate. 3-Mercaptolactate + NAD+ <=> Mercaptopyruvate + NADH + H+ (R03104, EC 1.1.1.27). Catalysed by L-lactate dehydrogenase: ldh (KPNIH10_12760).
Mercaptopyruvate => Pyruvate. Mercaptopyruvate + Thioredoxin <=> Hydrogen sulfide + Pyruvate + Thioredoxin disulfide (R03105, EC 2.8.1.2). Catalysed by thiosulfate/3-mercaptopyruvate sulfurtransferase: sseA (KPNIH10_19420).
L-Cysteine <=> Mercaptopyruvate. L-Cysteine + 2-Oxoglutarate <=> Mercaptopyruvate + Glutamate (R00896, EC 2.6.1.1). Catalysed by aspartate aminotransferase: KPNIH10_09210.
L-Cysteate <=> 3-Sulfopyruvate. L-Cysteate + 2-Oxoglutarate <=> 3-Sulfopyruvate + L-Glutamate (R02433, EC 2.6.1.1). Catalysed by aspartate aminotransferase: KPNIH10_09210.
L-Cysteine <=> D-Cysteine (R00903, EC 5.1.1.10). Catalysed by amino-acid racemase: KPNIH10_21515.
D-Cysteine => Pyruvate. D-Cysteine + H2O <=> Hydrogen sulfide + Ammonia + Pyruvate (R01874, EC 4.4.1.15). Catalysed by D-cysteine desulfhydrase: KPNIH10_16855.
L-Cystine => Thiocysteine. L-Cystine + H2O <=> Pyruvate + Ammonia + Thiocysteine (R02408, EC 4.4.1.1, 4.4.1.13). Catalysed by cystathionine gamma-lyase: KPNIH10_22600; cysteine-S-conjugate beta-lyase: KPNIH10_22690; cysteine-S-conjugate beta-lyase: KPNIH10_12080.
L-Serine => Dehydroalanine. L-Serine <=> Dehydroalanine + H2O (R00590, EC 4.3.1.17). Catalysed by L-serine dehydratase: KPNIH10_16415, KPNIH10_20995.
O-Phospho-L-serine <=> 3-Phosphonooxypyruvate. O-Phospho-L-serine + 2-Oxoglutarate <=> 3-Phosphonooxypyruvate + L-Glutamate (R04173, EC 2.6.1.52). Catalysed by phosphoserine aminotransferase: KPNIH10_09110.
3-Phosphonooxypyruvate <=> 3-Phospho-D-glycerate. 3-Phospho-D-glycerate + NAD+ <=> 3-Phosphonooxypyruvate + NADH + H+ (R01513, EC 1.1.1.95). Catalysed by D-3-phosphoglycerate dehydrogenase / 2-oxoglutarate reductase: KPNIH10_04970, KPNIH10_07350, KPNIH10_21985.
O-Phospho-L-serine => L-Cysteine. O-Phospho-L-serine + Hydrogen sulfide <=> L-Cysteine + Orthophosphate (R07274, EC 2.5.1.47). Catalysed by cysteine synthase: KPNIH10_18690, KPNIH10_05765.
O-Acetyl-L-serine => S-Sulfo-L-cysteine. O-Acetyl-L-serine + Thiosulfate <=> S-Sulfo-L-cysteine + Acetate (R03132, EC 2.5.1.144). Catalysed by S-sulfo-L-cysteine synthase (O-acetyl-L-serine-dependent): cysM (KPNIH10_18735).
L-Methionine S-oxide => L-Methionine. L-Methionine + Thioredoxin disulfide + H2O <=> L-Methionine S-oxide + Thioredoxin (R02025, EC 1.8.4.14). Catalysed by L-methionine (R)-S-oxide reductase: KPNIH10_16505.
(2R)-3-Sulfolactate <=> 3-Sulfopyruvate. (2R)-3-Sulfolactate + NAD+ <=> 3-Sulfopyruvate + NADH + H+ (R07136, EC 1.1.1.37). Catalysed by malate dehydrogenase: KPNIH10_23760.

Compounds on the reference map, across all species:
S-Adenosyl-L-methionine; S-Adenosyl-L-homocysteine; Pyruvate; L-Alanine; L-Aspartate; Glutathione; Sulfate; L-Serine; L-Methionine; Sulfite; L-Cysteine; 2-Oxobutanoate; L-Homocysteine; 5'-Methylthioadenosine; 3-Phospho-D-glycerate; L-Homoserine; Hydrogen sulfide; Methanethiol; L-Aspartate 4-semialdehyde; L-Cystine; L-Cysteate; 3-Sulfino-L-alanine; D-Cysteine; Mercaptopyruvate; O-Acetyl-L-serine; O-Phospho-L-serine; O-Acetyl-L-homoserine; O-Succinyl-L-homoserine; S-Adenosylmethioninamine; 4-Methylthio-2-oxobutanoic acid; 1-Aminocyclopropane-1-carboxylate; L-Homocystine; Thiocysteine; Dehydroalanine; L-Cystathionine; (S)-2-Aminobutanoate; L-Methionine S-oxide; 4-Phospho-L-aspartate; 5-Methylthio-D-ribose; N-Formylmethionine; 3-Phosphonooxypyruvate; S-Inosyl-L-homocysteine; S-Ribosyl-L-homocysteine; S-Methyl-5-thio-D-ribose 1-phosphate; S-Methyl-5-thio-D-ribulose 1-phosphate; Nicotianamine; Aminoacyl-L-methionine; S-Glutathionyl-L-cysteine; 3-Sulfinylpyruvate; 3-Sulfopyruvate; 3-Mercaptolactate; S-Sulfo-L-cysteine; Ethylene; 3-(Methylthio)propanoate; Sulfur dioxide; 1-Deoxy-D-xylulose 5-phosphate; HSO3-; (S)-3-Sulfolactate; (2R)-3-Sulfolactate; 1,2-Dihydroxy-5-(methylthio)pent-1-en-3-one; 2,3-Diketo-5-methylthiopentyl-1-phosphate; 2-Hydroxy-3-keto-5-methylthiopentenyl-1-phosphate; N-Acyl-L-homoserine lactone; 5'-S-Methyl-5'-thioinosine; gamma-L-Glutamyl-L-2-aminobutyrate; Ophthalmate; S-Methyl-1-thio-D-xylulose 5-phosphate

Modules complete in this genome:
Cysteine biosynthesis, serine => cysteine (M00021)
Methionine degradation (M00035)
Methionine salvage pathway (M00034)
Cysteine biosynthesis, homocysteine + serine => cysteine (M00338)
Methionine biosynthesis, aspartate => homoserine => methionine (M00017)

Related pathways:
Glycolysis / Gluconeogenesis; Alanine, aspartate and glutamate metabolism; Glycine, serine and threonine metabolism; Valine, leucine and isoleucine biosynthesis; Taurine and hypotaurine metabolism; Glutathione metabolism; Pyruvate metabolism; Propanoate metabolism; Pantothenate and CoA biosynthesis; Terpenoid backbone biosynthesis; Sulfur metabolism
